Path2Models BMID000000140611: Carbon fixation in photosynthetic organisms
Organism: Thiomicrospira crunogena (strain XCL-2)
19 reactions and 36 genes.
The model assigns no subsystems; reactions are grouped by the KEGG pathway of their KEGG reaction, so a group may be only a fragment of its pathway. Arrows are two-way because the pipeline did not curate directions.

1. D-fructose-1,6-bisphosphate D-glyceraldehyde-3-phosphate-lyase (glycerone-phosphate-forming) (MNXR2184_i), EC 4.1.2.13
   D-fructofuranose 1,6-bisphosphate(4-) ⇌ D-glyceraldehyde 3-phosphate + glycerone phosphate  (intracellular)
   Genes: Tcr_0248 or MetaCyc_GHE8_248_MONOMER

2. D-glyceraldehyde-3-phosphate:NAD+ oxidoreductase (phosphorylating) (MNXR2549_i), EC 1.2.1.12, 1.2.1.13, 1.2.1.59
   H(+) + NADH(2-) + 3-phosphonato-D-glyceroyl phosphate(4-) ⇌ D-glyceraldehyde 3-phosphate + NAD(+) + phosphate  (intracellular)
   Genes: Tcr_0245 or Tcr_1867 or Tcr_1868 or MetaCyc_GHE8_1917_MONOMER

3. D-glyceraldehyde-3-phosphate aldose-ketose-isomerase (MNXR5115_i), EC 5.3.1.1
   glycerone phosphate ⇌ D-glyceraldehyde 3-phosphate  (intracellular)
   Genes: Tcr_0815 or MetaCyc_GHE8_832_MONOMER

4. Sedoheptulose-7-phosphate:D-glyceraldehyde-3-phosphate glycolaldehyde transferase (MNXR56324_i), EC 2.2.1.1
   sedoheptulose 7-phosphate(2-) + D-glyceraldehyde 3-phosphate ⇌ D-xylulose 5-phosphate(2-) + D-ribose 5-phosphate  (intracellular)
   Genes: Tcr_0244 or MetaCyc_GHE8_244_MONOMER

5. D-ribose-5-phosphate aldose-ketose-isomerase (MNXR55894_i), EC 5.3.1.20, 5.3.1.6
   D-ribulose 5-phosphate(2-) ⇌ D-ribose 5-phosphate  (intracellular)
   Genes: Tcr_1568 or MetaCyc_GHE8_1610_MONOMER

6. D-Ribulose-5-phosphate 3-epimerase (MNXR4653_i), EC 5.1.3.1
   D-xylulose 5-phosphate(2-) ⇌ D-ribulose 5-phosphate(2-)  (intracellular)
   Genes: Tcr_0264 or MetaCyc_GHE8_264_MONOMER

7. ATP:D-ribulose-5-phosphate 1-phosphotransferase (MNXR8268_i), EC 2.7.1.19
   H(+) + D-ribulose 1,5-bisphosphate(4-) + ADP ⇌ D-ribulose 5-phosphate(2-) + ATP  (intracellular)
   Genes: Tcr_0013 or MetaCyc_GHE8_13_MONOMER

8. D-Fructose 6-phosphate:D-glyceraldehyde-3-phosphate glycolaldehyde transferase (MNXR35646_i), EC 2.2.1.1
   D-xylulose 5-phosphate(2-) + D-erythrose 4-phosphate(2-) ⇌ D-glyceraldehyde 3-phosphate + beta-D-fructofuranose 6-phosphate(2-)  (intracellular)
   Genes: Tcr_0244 or MetaCyc_GHE8_244_MONOMER

9. D-glyceraldehyde-3-phosphate:NADP+ oxidoreductase (phosphorylating) (MNXR2550_i), EC 1.2.1.13, 1.2.1.59
   H(+) + 3-phosphonato-D-glyceroyl phosphate(4-) + NADPH ⇌ NADP(+) + D-glyceraldehyde 3-phosphate + phosphate  (intracellular)
   Genes: Tcr_0245 or Tcr_1867 or Tcr_1868 or MetaCyc_GHE8_1918_MONOMER or MetaCyc_GHE8_245_MONOMER

10. D-Fructose-1,6-bisphosphate 1-phosphohydrolase (MNXR39683_i), EC 3.1.3.11
   H2O + D-fructofuranose 1,6-bisphosphate(4-) ⇌ beta-D-fructofuranose 6-phosphate(2-) + phosphate  (intracellular)
   Genes: Tcr_1495 or Tcr_1583 or MetaCyc_GHE8_1532_MONOMER

11. (S)-malate:NAD+ oxidoreductase (MNXR3464_i), EC 1.1.1.299, 1.1.1.37, 1.1.1.38
   H(+) + NADH(2-) + oxaloacetate ⇌ NAD(+) + (S)-malate  (intracellular)

12. Sedoheptulose 1,7-bisphosphate D-glyceraldehyde-3-phosphate-lyase (MNXR2186_i), EC 4.1.2.-, 4.1.2.13
   D-erythrose 4-phosphate(2-) + glycerone phosphate ⇌ sedoheptulose 1,7-bisphosphate(4-)  (intracellular)
   Genes: Tcr_0248 or MetaCyc_GHE8_248_MONOMER

13. Sedoheptulose 1,7-bisphosphate 1-phosphohydrolase (MNXR6398_i), EC 3.1.3.11, 3.1.3.37
   sedoheptulose 7-phosphate(2-) + phosphate ⇌ sedoheptulose 1,7-bisphosphate(4-) + H2O  (intracellular)
   Genes: MetaCyc_GHE8_1532_MONOMER

14. ATP:3-phospho-D-glycerate 1-phosphotransferase (MNXR4189_i), EC 2.7.2.3
   3-phosphonato-D-glyceroyl phosphate(4-) + ADP ⇌ 3-phospho-D-glycerate + ATP  (intracellular)
   Genes: Tcr_0246 or MetaCyc_GHE8_246_MONOMER

15. 3-phospho-D-glycerate carboxy-lyase (dimerizing; D-ribulose-1,5-bisphosphate-forming) (MNXR4589_i), EC 4.1.1.39
   2 H(+) + 2 3-phospho-D-glycerate ⇌ D-ribulose 1,5-bisphosphate(4-) + CO(2) + H2O  (intracellular)
   Genes: Tcr_0424 or Tcr_0427 or Tcr_0428 or Tcr_0838 or Tcr_0839 or MetaCyc_GHE8_430_MONOMER or MetaCyc_GHE8_433_MONOMER or MetaCyc_GHE8_434_MONOMER or MetaCyc_GHE8_857_MONOMER or MetaCyc_GHE8_858_MONOMER

16. phosphate:oxaloacetate carboxy-lyase (adding phosphate;phosphoenolpyruvate-forming) (MNXR4381_i), EC 4.1.1.31
   H(+) + oxaloacetate + phosphate ⇌ CO(2) + H2O + phosphoenolpyruvate  (intracellular)
   Genes: Tcr_1521

17. ATP:oxaloacetate carboxy-lyase (transphosphorylating;phosphoenolpyruvate-forming) (MNXR4383_i), EC 4.1.1.49
   CO(2) + ADP + phosphoenolpyruvate ⇌ ATP + oxaloacetate  (intracellular)
   Genes: Tcr_1521

18. L-Aspartate:2-oxoglutarate aminotransferase (MNXR32641_i), EC 2.6.1.1
   oxaloacetate + L-glutamate ⇌ 2-oxoglutarate + L-aspartate(1-)  (intracellular)
   Genes: Tcr_1755 or MetaCyc_GHE8_1799_MONOMER

19. L-Alanine:2-oxoglutarate aminotransferase (MNXR32635_i), EC 2.6.1.2
   pyruvate + L-glutamate ⇌ 2-oxoglutarate + L-alanine zwitterion  (intracellular)
   Genes: Tcr_1755